Tryptophan metabolism in an organism or community that the file does not name
Subsystem of GCF_916862475 (apachecolab/GEM-Generation-Pipeline), a genome-scale metabolic model of an organism or community that the file does not name. It holds 4 reactions and 3 genes.
The model file names no subsystems; reactions are grouped by the subsystem or pathway that their identifiers have in BiGG, VMH, KEGG or MetaCyc, so a group may be only a fragment of its pathway.

- H+ + L-Tryptophan → CO2 + Tryptamine cytosol in the cytosol. L-Tryptophan decarboxy-lyase (EC 4.1.1.28), no gene assigned.
- H2O + O2 + Tryptamine cytosol → Hydrogen peroxide + Indole 3 acetaldehyde + Ammonium in the cytosol. Tryptamine:oxygen oxidoreductase(deaminating)(flavin-containing) (EC 1.4.3.21, 1.4.3.22, 1.4.3.4, 1.4.3.5, 1.4.3.6, 1.5.3.17), encoded by WP_228942906.1.
- H2O + Indole 3 acetaldehyde + NAD+ → 2 H+ + Indole 3 acetate + NADH in the cytosol. Aldehyde dehydrogenase (indole-3-acetaldehyde, NAD) (EC 1.2.1.3), encoded by WP_228941357.1 or WP_228941949.1.
- 2 Oxoadipate + CoA + NAD+ → CO2 + Glutaryl-CoA mitochondria + NADH in the cytosol. ODH2E, no gene assigned.